KBase model GCF_000023585.1: Exchange and demand reactions
Organism: Paenibacillus sp. JDR-2
114 reactions.

Boundary reactions, extracellular space, leaves the system: Gly-Gln; ARSENOBETAINE; Amylotriose; BET; Gly-Cys; Choline sulfate; D-Mannitol; L-methionine R-oxide; Sulfoacetate; hexanesulfonate; Gly-Met; Taurine; Spermidine; Maltohexaose; L-Cysteate; chromate; gly-asp-L; Vitamin B12; N-Acetyl-D-glucosamine; CELB; Butyro-betaine; Gly-Phe; Ornithine; Thyminose; Glycerol-3-phosphate; Isethionate; D-Methionine; Sorbitol; Hg2+; Sucrose; Maltose; MOPS; Ala-His; Uracil; Ursin; Cys-Gly; H2S2O3; L-Glutamine; Ala-Gln; L-Valine; Cd2+; LACT; L-alanylglycine; Ala-Leu; Cbl; L-Methionine S-oxide; GLUM; L-Arabinose; Pb; L-Methionine; Arsenate; CO2; Vitamin B12r; L-Arginine; Gly-Tyr; Carnitine; Galactose; ala-L-asp-L; Gly-Leu; methanesulfonate; ala-L-glu-L; L-Lysine; Ferrichrome; gly-glu-L; Heme; met-L-ala-L; Xylose; L-Leucine; 4-Hydroxy-benzylalcohol; D-Ribose; Arsenite; gly-pro-L; PPi; Putrescine; TRHL; L-Proline; 2-keto-3-deoxygluconate; ethanesulfonate; Melibiose; Salicin; L-Isoleucine; Dulcose; D-Mannose; XAN; HYXN; butanesulfonate; Choline; ala-L-Thr-L; crotonobetaine; Fe(III)dicitrate; gly-asn-L; Citrate; D-Fructose.
Boundary reactions, extracellular space, both ways: Ca2+; O2; H+; Sulfate; Mn2+; Cl-; fe3; Molybdate; K+; Co2+; Phosphate; Cu2+; Zn2+; Mg; D-Glucose; NH3; Na+; H2O.
Boundary reactions, cytosol, leaves the system: Biomass; glycogen(n-1); S-Adenosyl-4-methylthio-2-oxobutanoate.